One subsystem of blankName (bsc-life/mteapy), a genome-scale metabolic model of Homo sapiens: 158 reactions and 110 genes.

reaction | equation | compartment | EC | gene rule | PMID
Benzpyrene, NADPH:oxygen oxidoreductase (RH-hydroxylating or -epoxidizing) | benzo[a]pyrene + H+ + NADPH + O2 -> benzo[a]pyrene-9,10-oxide + H2O + NADP+ | cytosol | 1.14.14.1 | CYP3A43 or CYP3A5 or CYP2C18 or CYP1B1 or CYP2C9 or CYP2C8 or CYP1A1 or CYP3A4 or CYP3A7 or CYP2C19 | -
MAR06997 | benzo[a]pyrene-9,10-oxide -> 9-hydroxybenzo[a]pyrene | cytosol | - | - | -
9-hydroxybenzo[a]pyrene, NADPH:oxygen oxidoreductase (RH-hydroxylating or -epoxidizing) | 9-hydroxybenzo[a]pyrene + H+ + NADPH + O2 -> 9-hydroxybenzo[a]pyrene-4,5-oxide + H2O + NADP+ | cytosol | 1.14.14.1 | CYP3A43 or CYP3A5 or CYP2C18 or CYP1B1 or CYP2C9 or CYP2C8 or CYP1A1 or CYP3A4 or CYP3A7 or CYP2C19 | -
Microsomal Epoxide Hydrolase | benzo[a]pyrene-9,10-oxide + H2O -> 2 H+ + Benzo[A]Pyrene-9,10-Diol | cytosol | 3.3.2.9 | EPHX2 | -
Benzpyrene,NADPH:oxygen oxidoreductase (RH-hydroxylating or -epoxidizing) | benzo[a]pyrene + H+ + NADPH + O2 -> benzo[a]pyrene-7,8-oxide + H2O + NADP+ | cytosol | 1.14.14.1 | CYP3A43 or CYP3A5 or CYP2C18 or CYP1B1 or CYP2C9 or CYP2C8 or CYP1A1 or CYP3A4 or CYP3A7 or CYP2C19 | -
benzo[a]pyrene-7,8-oxide hydrolase | benzo[a]pyrene-7,8-oxide + H2O <-> benzo[a]pyrene-7,8-diol | cytosol | 3.3.2.9 | EPHX1 | -
7,8-dihydro-7-hydroxy-8-S-glutathionyl-benzo[a]pyrene hydrolase | benzo[a]pyrene-7,8-diol + GSH + H+ -> 7,8-dihydro-7-hydroxy-8-S-glutathionyl-benzo[a]pyrene + H2O | cytosol | 2.5.1.18 | MGST1 or GSTO2 or GSTP1 or MGST2 or GSTM1 or GSTM5 or GSTM3 or MGST3 or GSTO1 or GSTM4 or GSTA4 or GSTA3 or GSTA5 or GSTK1 or GSTM2 or GSTA1 or GSTA2 | -
benzo[a]pyrene-7,8-diol, NADPH:oxygen oxidoreductase (RH-hydroxylating or -epoxidizing) | benzo[a]pyrene-7,8-diol + H+ + NADPH + O2 -> benzo[a]pyrene-7,8-dihydrodiol-9,10-oxide + H2O + NADP+ | cytosol | 1.14.14.1 | CYP3A43 or CYP3A5 or CYP2C18 or CYP1B1 or CYP2C9 or CYP2C8 or CYP1A1 or CYP3A4 or CYP3A7 or CYP2C19 | -
benzpyrene,NADPH:oxygen oxidoreductase (RH-hydroxylating or -epoxidizing) | benzo[a]pyrene + H+ + NADPH + O2 -> benzo[a]pyrene-4,5-oxide + H2O + NADP+ | cytosol | 1.14.14.1 | CYP3A43 or CYP3A5 or CYP2C18 or CYP1B1 or CYP2C9 or CYP2C8 or CYP1A1 or CYP3A4 or CYP3A7 or CYP2C19 | -
4,5-dihydro-4-hydroxy-5-S-glutathionyl-benzo[a]pyrene glutathione-lyase (epoxide-forming) | 4,5-dihydro-4-hydroxy-5-S-glutathionyl-benzo[a]pyrene <-> benzo[a]pyrene-4,5-oxide + GSH + H+ | cytosol | 2.5.1.18 | MGST1 or GSTO2 or GSTP1 or MGST2 or GSTM1 or GSTM5 or GSTM3 or MGST3 or GSTO1 or GSTM4 or GSTA4 or GSTA3 or GSTA5 or GSTK1 or GSTM2 or GSTA1 or GSTA2 | -
Microsomal Epoxide Hydrolase | benzo[a]pyrene-4,5-oxide + H2O -> 2 H+ + Benzo[A]Pyrene-4,5-Diol | cytosol | 3.3.2.9 | EPHX2 | -
(1R)-hydroxy-(2R)-glutathionyl-1,2-dihydronaphthalene glutathione-lyase (epoxide-forming) | (1R,2S)-naphthalene 1,2-oxide + GSH -> (1R)-hydroxy-(2R)-glutathionyl-1,2-dihydronaphthalene + H+ | cytosol | 2.5.1.18 | MGST1 or GSTO2 or GSTP1 or MGST2 or GSTM1 or GSTM5 or GSTM3 or MGST3 or GSTO1 or GSTM4 or GSTA4 or GSTA3 or GSTA5 or GSTK1 or GSTM2 or GSTA1 or GSTA2 | -
(1S)-hydroxy-(2S)-glutathionyl-1,2-dihydronaphthalene glutathione-lyase (epoxide-forming) | (1S,2R)-naphthalene 1,2-oxide + GSH -> (1S)-hydroxy-(2S)-glutathionyl-1,2-dihydronaphthalene + H+ | cytosol | 2.5.1.18 | MGST1 or GSTO2 or GSTP1 or MGST2 or GSTM1 or GSTM5 or GSTM3 or MGST3 or GSTO1 or GSTM4 or GSTA4 or GSTA3 or GSTA5 or GSTK1 or GSTM2 or GSTA1 or GSTA2 | -
glutathione-S-transferase | aflatoxin B1-exo-8,9-epoxide + GSH + H+ -> aflatoxin B1-exo-8,9-epoxide-GSH | cytosol | 2.5.1.18 | MGST1 or GSTO2 or GSTP1 or MGST2 or GSTM1 or GSTM5 or GSTM3 or MGST3 or GSTO1 or GSTM4 or GSTA4 or GSTA3 or GSTA5 or GSTK1 or GSTM2 or GSTA1 or GSTA2 | -
trichloroethene:glutathione S-(1,2-dichlorovinyl)transferase | GSH + trichloroethene -> hydrochloride + S-(1,2-dichlorovinyl)glutathione | cytosol | 2.5.1.18 | MGST1 or GSTO2 or GSTP1 or MGST2 or GSTM1 or GSTM5 or GSTM3 or MGST3 or GSTO1 or GSTM4 or GSTA4 or GSTA3 or GSTA5 or GSTK1 or GSTM2 or GSTA1 or GSTA2 | -
3,4-dihydro-3-hydroxy-4-S-glutathionyl bromobenzene glutathione-lyase (epoxide-forming) | bromobenzene-3,4-oxide + GSH + H+ -> 3,4-dihydro-3-hydroxy-4-S-glutathionyl bromobenzene | cytosol | 2.5.1.18 | MGST1 or GSTO2 or GSTP1 or MGST2 or GSTM1 or GSTM5 or GSTM3 or MGST3 or GSTO1 or GSTM4 or GSTA4 or GSTA3 or GSTA5 or GSTK1 or GSTM2 or GSTA1 or GSTA2 | -
2,3-dihydro-2-S-glutathionyl-3-hydroxy bromobenzene glutathione-lyase (epoxide-forming) | bromobenzene-2,3-oxide + GSH + H+ -> 2,3-dihydro-2-S-glutathionyl-3-hydroxy bromobenzene | cytosol | 2.5.1.18 | MGST1 or GSTO2 or GSTP1 or MGST2 or GSTM1 or GSTM5 or GSTM3 or MGST3 or GSTO1 or GSTM4 or GSTA4 or GSTA3 or GSTA5 or GSTK1 or GSTM2 or GSTA1 or GSTA2 | -
1-nitro-5-hydroxy-6-glutathionyl-5,6-dihydronaphthalene glutathione-lyase (epoxide-forming) | 1-nitronaphthalene-5,6-oxide + GSH + H+ -> 1-nitro-5-hydroxy-6-glutathionyl-5,6-dihydronaphthalene | cytosol | 2.5.1.18 | MGST1 or GSTO2 or GSTP1 or MGST2 or GSTM1 or GSTM5 or GSTM3 or MGST3 or GSTO1 or GSTM4 or GSTA4 or GSTA3 or GSTA5 or GSTK1 or GSTM2 or GSTA1 or GSTA2 | -
1-nitro-5-glutathionyl-6-hydroxy-5,6-dihydronaphthalene glutathione-lyase (epoxide-forming) | 1-nitronaphthalene-5,6-oxide + GSH + H+ -> 1-nitro-5-glutathionyl-6-hydroxy-5,6-dihydronaphthalene | cytosol | 2.5.1.18 | MGST1 or GSTO2 or GSTP1 or MGST2 or GSTM1 or GSTM5 or GSTM3 or MGST3 or GSTO1 or GSTM4 or GSTA4 or GSTA3 or GSTA5 or GSTK1 or GSTM2 or GSTA1 or GSTA2 | -
1-nitro-7-hydroxy-8-glutathionyl-7,8-dihydronaphthalene glutathione-lyase (epoxide-forming) | 1-nitronaphthalene-7,8-oxide + GSH + H+ -> 1-nitro-7-hydroxy-8-glutathionyl-7,8-dihydronaphthalene | cytosol | 2.5.1.18 | MGST1 or GSTO2 or GSTP1 or MGST2 or GSTM1 or GSTM5 or GSTM3 or MGST3 or GSTO1 or GSTM4 or GSTA4 or GSTA3 or GSTA5 or GSTK1 or GSTM2 or GSTA1 or GSTA2 | -
1-nitro-7-glutathionyl-8-hydroxy-7,8-dihydronaphthalene glutathione-lyase (epoxide-forming) | 1-nitronaphthalene-7,8-oxide + GSH + H+ -> 1-nitro-7-glutathionyl-8-hydroxy-7,8-dihydronaphthalene | cytosol | 2.5.1.18 | MGST1 or GSTO2 or GSTP1 or MGST2 or GSTM1 or GSTM5 or GSTM3 or MGST3 or GSTO1 or GSTM4 or GSTA4 or GSTA3 or GSTA5 or GSTK1 or GSTM2 or GSTA1 or GSTA2 | -
S-(2,2-dichloro-1-hydroxy)ethyl-glutathione 2,2-dichloroacetaldehyde-lyase (glutathione-forming) | 2,2-dichloroacetaldehyde + GSH + H+ -> S-(2,2-dichloro-1-hydroxy)ethyl glutathione | cytosol | 2.5.1.18 | MGST1 or GSTO2 or GSTP1 or MGST2 or GSTM1 or GSTM5 or GSTM3 or MGST3 or GSTO1 or GSTM4 or GSTA4 or GSTA3 or GSTA5 or GSTK1 or GSTM2 or GSTA1 or GSTA2 | -
1,1-dichloroethylene-epoxide:glutathione S-(chloroepoxyethyl)transferase [2-(S-glutathionyl)acetyl-chloride-forming] | 1,1-dichloroethylene epoxide + GSH -> 2-(S-glutathionyl)acetyl chloride + hydrochloride | cytosol | 2.5.1.18 | MGST1 or GSTO2 or GSTP1 or MGST2 or GSTM1 or GSTM5 or GSTM3 or MGST3 or GSTO1 or GSTM4 or GSTA4 or GSTA3 or GSTA5 or GSTK1 or GSTM2 or GSTA1 or GSTA2 | -
2-(S-glutathionyl)acetyl-chloride:glutathione 2-(S-glutathionyl)acetyltransferase | 2-(S-glutathionyl)acetyl chloride + GSH -> 2-(S-glutathionyl)acetyl glutathione + hydrochloride | cytosol | 2.5.1.18 | MGST1 or GSTO2 or GSTP1 or MGST2 or GSTM1 or GSTM5 or GSTM3 or MGST3 or GSTO1 or GSTM4 or GSTA4 or GSTA3 or GSTA5 or GSTK1 or GSTM2 or GSTA1 or GSTA2 | -
MAR07095 | 2-(S-glutathionyl)acetyl glutathione + H2O -> 2-S-glutathionyl acetate + GSH | cytosol | - | - | -
chloroacetyl-chloride:glutathione S-chloroacetyltransferase | chloroacetyl chloride + GSH -> hydrochloride + S-(2-chloroacetyl)glutathione | cytosol | 2.5.1.18 | MGST1 or GSTO2 or GSTP1 or MGST2 or GSTM1 or GSTM5 or GSTM3 or MGST3 or GSTO1 or GSTM4 or GSTA4 or GSTA3 or GSTA5 or GSTK1 or GSTM2 or GSTA1 or GSTA2 | -
2-bromoacetaldehyde:glutathione S-(formylmethyl)transferase | 2-bromoacetaldehyde + GSH -> 2 H+ + hydrobromic acid + S-(formylmethyl)glutathione | cytosol | 2.5.1.18 | MGST1 or GSTO2 or GSTP1 or MGST2 or GSTM1 or GSTM5 or GSTM3 or MGST3 or GSTO1 or GSTM4 or GSTA4 or GSTA3 or GSTA5 or GSTK1 or GSTM2 or GSTA1 or GSTA2 | -
MAR07106 | 3 H+ + S-(formylmethyl)glutathione -> S-(2-hydroxyethyl)glutathione | cytosol | - | - | -
1,2-dibromoethane:glutathione ethylenetransferase (episulfonium-forming) | 1,2-dibromoethane + GSH -> glutathione episulfonium ion + 2 H+ + 2 hydrobromic acid | cytosol | - | MGST1 or GSTO2 or GSTP1 or MGST2 or GSTT2B or GSTM1 or GSTM5 or GSTM3 or MGST3 or GSTO1 or GSTM4 or GSTA4 or GSTA3 or GSTA5 or GSTK1 or GSTM2 or GSTA1 or GSTA2 | -
MAR07104 | glutathione episulfonium ion + H2O -> S-(2-hydroxyethyl)glutathione | cytosol | - | - | -
MAR07094 | 2-(S-glutathionyl)acetyl chloride + H2O -> 2-S-glutathionyl acetate + chloride + H+ | cytosol | - | - | -
chloride:hydrogen-peroxide oxidoreductase (hypochlorite-forming) | H2O + hypochlorite <-> chloride + H+ + H2O2 | cytosol | 1.11.1.7 | PRDX6 or EPX or PXDN or LPO | 10753880
naphthalene, NADPH:oxygen oxidoreductase (RH-hydroxylating or -epoxidizing) | H+ + NADPH + naphthalene + O2 -> (1R,2S)-naphthalene 1,2-oxide + H2O + NADP+ | cytosol | 1.14.14.1 | CYP3A43 or CYP3A5 or CYP2C18 or CYP1B1 or CYP2C9 or CYP2C8 or CYP1A1 or CYP3A4 or CYP3A7 or CYP2C19 | -
(1R,2S)-naphthalene 1,2-oxide hydrolase | (1R,2S)-naphthalene 1,2-oxide + H2O -> 1,2-dihydronaphthalene-1,2-diol | cytosol | 3.3.2.9 | EPHX1 | -
1,2-Dihydronaphthalene-1,2-diol dehydrogenase | 1,2-dihydronaphthalene-1,2-diol + NADP+ -> H+ + NADPH + naphthalene-1,2-diol | cytosol | 1.3.1.20 | DHDH or AKR1C2 or AKR1C1 or AKR1C3 or AKR1C4 | -
MAR07006 | naphthalene-1,2-diol -> 1,2-naphthoquinone + 2 H+ | cytosol | - | - | -
1,2-Dihydronaphthalene-1,2-diol, NADPH:oxygen oxidoreductase (RH-hydroxylating or -epoxidizing) | 1,2-dihydronaphthalene-1,2-diol + H+ + NADPH + O2 -> 1,2-dihydroxy-3,4-epoxy-1,2,3,4-tetrahydronaphthalene + H2O + NADP+ | cytosol | - | - | -
MAR07008 | (1R,2S)-naphthalene 1,2-oxide -> 1-naphthol | cytosol | - | - | -
MAR07009 | 1-naphthol + H+ + NADPH + O2 -> 1,4-dihydroxynaphthalene + H2O + NADP+ | cytosol | - | - | -
MAR07010 | 1,4-dihydroxynaphthalene -> 1,4-naphthoquinone + 2 H+ | cytosol | - | - | -
MAR07011 | (1R,2S)-naphthalene 1,2-oxide -> 2-naphthol | cytosol | - | - | -
beta-Naphthol, NADPH:oxygen oxidoreductase (RH-hydroxylating or -epoxidizing) | 2-naphthol + H+ + NADPH + O2 -> H2O + NADP+ + naphthalene-1,2-diol | cytosol | - | - | -
Naphthalene, NADPH:oxygen oxidoreductase (RH-hydroxylating or -epoxidizing) | H+ + NADPH + naphthalene + O2 -> (1S,2R)-naphthalene 1,2-oxide + H2O + NADP+ | cytosol | 1.14.14.1 | CYP3A43 or CYP3A5 or CYP2C18 or CYP1B1 or CYP2C9 or CYP2C8 or CYP1A1 or CYP3A4 or CYP3A7 or CYP2C19 | -
(1S,2R)-naphthalene 1,2-oxide hydrolase | (1S,2R)-naphthalene 1,2-oxide + H2O -> 1,2-dihydronaphthalene-1,2-diol | cytosol | 3.3.2.9 | EPHX1 | -
MAR07015 | (1S,2R)-naphthalene 1,2-oxide -> 1-naphthol | cytosol | - | - | -
MAR07016 | (1S,2R)-naphthalene 1,2-oxide -> 2-naphthol | cytosol | - | - | -
MAR07017 | aflatoxin B1 + H+ + NADPH + O2 -> aflatoxin Q1 + H2O + NADP+ | cytosol | 1.14.14.1 | CYP3A43 or CYP3A5 or CYP2C18 or CYP1B1 or CYP2C9 or CYP2C8 or CYP1A1 or CYP3A4 or CYP3A7 or CYP2C19 | -
MAR07018 | aflatoxin B1 + H+ + NADPH + O2 -> aflatoxin M1 + H2O + NADP+ | cytosol | 1.14.14.1 | CYP1A2 | -
MAR07019 | aflatoxin M1 + H+ + NADPH + O2 <-> aflatoxin M1-8,9-epoxide + H2O + NADP+ | cytosol | 1.14.14.1 | CYP3A43 or CYP3A5 or CYP2C18 or CYP1B1 or CYP2C9 or CYP2C8 or CYP1A1 or CYP3A4 or CYP3A7 or CYP2C19 | -
MAR07020 | aflatoxin B1 + H+ + NADPH + O2 -> aflatoxin B1-endo-8,9-epoxide + H2O + NADP+ | cytosol | 1.14.14.1 | CYP1A2 | -
MAR07021 | aflatoxin B1 + H+ + NADPH + O2 -> aflatoxin B1-exo-8,9-epoxide + H2O + NADP+ | cytosol | 1.14.14.1 | CYP3A43 or CYP3A5 or CYP2C18 or CYP1B1 or CYP2C9 or CYP2C8 or CYP1A1 or CYP3A4 or CYP3A7 or CYP2C19 | -
epoxide hydrolase | aflatoxin B1-exo-8,9-epoxide + H2O -> aflatoxin B1 diol | cytosol | 3.3.2.9 | EPHX1 | -
MAR07024 | aflatoxin B1 diol -> aflatoxin B1 dialdehyde + H+ | cytosol | - | - | -
MAR07025 | aflatoxin B1 dialdehyde + 2 H+ -> 1,2,3,4-tetrahydro-alpha,7-dihydroxy-beta-(hydroxymethyl)-9-methoxy-3,4-dioxocyclopenta[c][1]benzopyran-6-propanal | cytosol | 1.1.1.11 | AKR7A2 or AKR7A3 | -
MAR07026 | 1,2,3,4-tetrahydro-alpha,7-dihydroxy-beta-(hydroxymethyl)-9-methoxy-3,4-dioxocyclopenta[c][1]benzopyran-6-propanal + 3 H+ -> 6-[2,3-dihydroxy-1-(hydroxymethyl)propyl]-1,2-dihydro-7-hydroxy-9-methoxy-cyclopenta[c][1]benzopyran-3,4-dione | cytosol | 1.1.1.11 | AKR7A2 or AKR7A3 | -
MAR07027 | aflatoxin B1 dialdehyde + 2 H+ -> alpha-(1,2-dihydroxyethyl)-1,2,3,4-tetrahydro-7-hydroxy-9-methoxy-3,4-dioxocyclopenta[c][1]benzopyran-6-acetaldehyde | cytosol | 1.1.1.11 | AKR7A2 or AKR7A3 | -
MAR07028 | alpha-(1,2-dihydroxyethyl)-1,2,3,4-tetrahydro-7-hydroxy-9-methoxy-3,4-dioxocyclopenta[c][1]benzopyran-6-acetaldehyde + 3 H+ -> 6-[2,3-dihydroxy-1-(hydroxymethyl)propyl]-1,2-dihydro-7-hydroxy-9-methoxy-cyclopenta[c][1]benzopyran-3,4-dione | cytosol | 1.1.1.11 | AKR7A2 or AKR7A3 | -
trichloroethene, NADPH:oxygen oxidoreductase (RH-hydroxylating or -epoxidizing) | H+ + NADPH + O2 + trichloroethene -> H2O + NADP+ + TAG epoxide | cytosol | 1.14.14.1 | CYP3A43 or CYP3A5 or CYP2C18 or CYP1B1 or CYP2C9 or CYP2C8 or CYP1A1 or CYP3A4 or CYP3A7 or CYP2C19 | -
MAR07031 | TAG epoxide -> dichloroacetyl chloride | cytosol | - | - | -
MAR07032 | dichloroacetyl chloride + 2 NADPH + O2 -> chloride + dichloroacetate + H2O + 2 NADP+ | cytosol | - | - | -
trichloroethene, NADPH:oxygen oxidoreductase (RH-hydroxylating or -epoxidizing) | H+ + NADPH + O2 + trichloroethene -> chloral + H2O + NADP+ | cytosol | 1.14.14.1 | CYP3A43 or CYP3A5 or CYP2C18 or CYP1B1 or CYP2C9 or CYP2C8 or CYP1A1 or CYP3A4 or CYP3A7 or CYP2C19 | -
MAR07034 | chloral + H2O -> chloral hydrate | cytosol | - | - | -
Chloral:NAD(P)+ oxidoreductase | chloral hydrate + NAD+ -> 2 H+ + NADH + trichloroacetate | cytosol | 1.2.1.5 | ALDH3B1 or ALDH3A1 or ALDH3B2 or ALDH1A3 | -
MAR07037 | NADPH + trichloroacetate -> chloride + dichloroacetate + NADP+ | cytosol | - | - | -
trichloroethanol:NAD+ oxidoreductase | chloral hydrate + H+ + NADH -> H2O + NAD+ + trichloroethanol | cytosol | 1.1.1.1 | ADHFE1 or ADH6 or ADH1A or ADH7 or ADH1B or ADH5 or ADH4 or ADH1C | -
trichloroethanol, NADPH:oxygen oxidoreductase (RH-hydroxylating or -epoxidizing) | H+ + 2 NADPH + 2 O2 + trichloroethanol -> 3 H2O + 2 NADP+ + trichloroacetate | cytosol | 1.14.14.1 | CYP3A43 or CYP3A5 or CYP2C18 or CYP1B1 or CYP2C9 or CYP2C8 or CYP1A1 or CYP3A4 or CYP3A7 or CYP2C19 | -
UDP-glucuronate beta-D-glucuronosyltransferase | trichloroethanol + UDP-glucuronate -> H+ + trichloroethanol glucuronide + UDP | cytosol | 2.4.1.17 | UGT2B10 or UGT2A3 or UGT2B28 or UGT3A1 or UGT2B4 or UGT1A6 or UGT3A2 or UGT2B7 or UGT2A1 or UGT2B15 or UGT2B17 or UGT2B11 or UGT1A5 or UGT1A9 or UGT1A1 or UGT1A8 or UGT1A10 or UGT1A3 or UGT1A7 or UGT1A4 | -
bromobenzene, NADPH:oxygen oxidoreductase (RH-hydroxylating or -epoxidizing) | bromobenzene + H+ + NADPH + O2 -> bromobenzene-3,4-oxide + H2O + NADP+ | cytosol | 1.14.14.1 | CYP3A43 or CYP3A5 or CYP2C18 or CYP1B1 or CYP2C9 or CYP2C8 or CYP1A1 or CYP3A4 or CYP3A7 or CYP2C19 | -
bromobenzene-3,4-oxide hydrolase | bromobenzene-3,4-oxide + H2O -> bromobenzene-3,4-dihydrodiol | cytosol | 3.3.2.9 | EPHX1 | -
MAR07047 | bromobenzene-3,4-dihydrodiol -> 4-bromocatechol + 2 H+ | cytosol | - | - | -
MAR07046 | 4-bromocatechol -> 4-bromo-3,5-cyclohexadiene-1,2-dione + 2 H+ | cytosol | - | - | -
MAR07043 | bromobenzene-3,4-oxide -> 4-bromophenol | cytosol | - | - | -
4-bromophenol, NADPH:oxygen oxidoreductase (RH-hydroxylating or -epoxidizing) | 4-bromophenol + H+ + NADPH + O2 -> 4-bromophenol-2,3-epoxide + H2O + NADP+ | cytosol | 1.14.14.1 | CYP2E1 | -
MAR07045 | 4-bromophenol-2,3-epoxide -> 4-bromocatechol | cytosol | - | - | -
bromobenzene, NADPH:oxygen oxidoreductase (RH-hydroxylating or -epoxidizing) | bromobenzene + H+ + NADPH + O2 <-> bromobenzene-2,3-oxide + H2O + NADP+ | cytosol | 1.14.14.1 | CYP3A43 or CYP3A5 or CYP2C18 or CYP1B1 or CYP2C9 or CYP2C8 or CYP1A1 or CYP3A4 or CYP3A7 or CYP2C19 | -
MAR07049 | 2-bromophenol <-> bromobenzene-2,3-oxide | cytosol | - | - | -
bromobenzene-2,3-oxide hydrolase | bromobenzene-2,3-oxide + H2O -> bromobenzene-2,3-dihydrodiol | cytosol | 3.3.2.9 | EPHX1 | -
MAR07052 | 7,12-dimethylbenz[a]anthracene + H+ + NADPH + O2 -> 1a,11b-dihydro-4,9-dimethylbenz[a]anthra[3,4-b]oxirene + H2O + NADP+ | cytosol | 1.14.14.1 | CYP1B1 | -
microsomal epoxide hydrolase | 1a,11b-dihydro-4,9-dimethylbenz[a]anthra[3,4-b]oxirene + H2O -> trans-3,4-dihydro-3,4-dihydroxy-7,12-dimethylbenz[a]anthracene | cytosol | 3.3.2.9 | EPHX1 | -
MAR07056 | H+ + NADPH + O2 + trans-3,4-dihydro-3,4-dihydroxy-7,12-dimethylbenz[a]anthracene -> (1aalpha,2beta,3alpha,11calpha)-1a,2,3,11c-tetrahydro-6,11-dimethylbenzo[6,7]phenanthro[3,4-b]oxirene-2,3-diol + H2O + NADP+ | cytosol | 1.14.14.1 | CYP3A43 or CYP3A5 or CYP2C18 or CYP1B1 or CYP2C9 or CYP2C8 or CYP1A1 or CYP3A4 or CYP3A7 or CYP2C19 | -
MAR07053 | 7,12-dimethylbenz[a]anthracene + H+ + NADPH + O2 -> 7-hydroxymethyl-12-methylbenz[a]anthracene + H2O + NADP+ | cytosol | 1.14.14.1 | CYP3A43 or CYP3A5 or CYP2C18 or CYP1B1 or CYP2C9 or CYP2C8 or CYP1A1 or CYP3A4 or CYP3A7 or CYP2C19 | -
3'-phosphoadenylyl-sulfate:7-hydroxymethyl-12-methylbenz[a]anthracene sulfotransferase | 7-hydroxymethyl-12-methylbenz[a]anthracene + PAPS -> 7-hydroxymethyl-12-methylbenz[a]anthracene sulfate + PAP | cytosol | 2.8.2.14 | SULT2A1 | -
MAR07054 | 7,12-dimethylbenz[a]anthracene + H+ + NADPH + O2 -> 7,12-dimethylbenz[a]anthracene 5,6-oxide + H2O + NADP+ | cytosol | 1.14.14.1 | CYP3A43 or CYP3A5 or CYP2C18 or CYP1B1 or CYP2C9 or CYP2C8 or CYP1A1 or CYP3A4 or CYP3A7 or CYP2C19 | -
microsomal epoxide hydrolase | 7,12-dimethylbenz[a]anthracene 5,6-oxide + H2O -> trans-5,6-dihydro-5,6-dihydroxy-7,12-dimethylbenz[a]anthracene | cytosol | 3.3.2.9 | EPHX1 | -
carbonyl reductase | 4-(n-nitrosomethylamino)-1-(3-pyridyl)-1-butanone + H+ + NADPH -> 4-(methylnitrosamino)-1-(3-pyridyl)-1-butanol + NADP+ | cytosol | 1.1.1.146, 1.1.1.184, 1.3.1.20 | DHDH or HSD11B1 or AKR1C2 or CBR1 or CBR3 or AKR1C1 or AKR1C3 or AKR1C4 | -
MAR07063 | 4-(methylnitrosamino)-1-(3-pyridyl)-1-butanol + H+ + NADPH + O2 -> 1-(methylnitrosoamino)-4-(3-pyridinyl)-1,4-butanediol + H2O + NADP+ | cytosol | - | CYP2A13 | -
MAR07073 | 1-(methylnitrosoamino)-4-(3-pyridinyl)-1,4-butanediol -> 5-(3-pyridyl)-2-hydroxytetrahydrofuran + N-nitrosomethanamine | cytosol | - | - | -
MAR07074 | 5-(3-pyridyl)-2-hydroxytetrahydrofuran + NADPH + O2 -> gamma-hydroxy-3-pyridinebutanoate + H2O + NADP+ | cytosol | - | - | -
MAR07064 | 4-(methylnitrosamino)-1-(3-pyridyl)-1-butanol + H+ + NADPH + O2 -> alpha-[3-[(hydroxymethyl)nitrosoamino]propyl]-3-pyridinemethanol + H2O + NADP+ | cytosol | - | CYP2A13 | -
MAR07077 | alpha-[3-[(hydroxymethyl)nitrosoamino]propyl]-3-pyridinemethanol -> alpha-[3-(nitrosoamino)propyl]-3-pyridinemethanol + formaldehyde | cytosol | - | - | -
MAR07075 | alpha-[3-(nitrosoamino)propyl]-3-pyridinemethanol -> 1-(3-pyridinyl)-1,4-butanediol + nitrogen | cytosol | - | - | -
MAR07076 | 1-(3-pyridinyl)-1,4-butanediol + NADPH + O2 -> gamma-hydroxy-3-pyridinebutanoate + 2 H+ + H2O + NADP+ | cytosol | - | - | -
MAR07065 | 4-(methylnitrosamino)-1-(3-pyridyl)-1-butanol + UDP-glucuronate -> 4-(methylnitrosamino)-1-(3-pyridyl)-1-butanol glucuronide + UDP | cytosol | 2.4.1.17 | UGT2B10 or UGT2A3 or UGT2B28 or UGT3A1 or UGT2B4 or UGT1A6 or UGT3A2 or UGT2B7 or UGT2A1 or UGT2B15 or UGT2B17 or UGT2B11 or UGT1A5 or UGT1A9 or UGT1A1 or UGT1A8 or UGT1A10 or UGT1A3 or UGT1A7 or UGT1A4 | -
MAR07066 | 4-(methylnitrosamino)-1-(3-pyridyl)-1-butanol + UDP-glucuronate -> NNAL-N-glucuronide + UDP | cytosol | 2.4.1.17 | UGT2B10 or UGT2A3 or UGT2B28 or UGT3A1 or UGT2B4 or UGT1A6 or UGT3A2 or UGT2B7 or UGT2A1 or UGT2B15 or UGT2B17 or UGT2B11 or UGT1A5 or UGT1A9 or UGT1A1 or UGT1A8 or UGT1A10 or UGT1A3 or UGT1A7 or UGT1A4 | -
MAR07067 | 4-(methylnitrosamino)-1-(3-pyridyl)-1-butanol + H+ + NADPH + O2 -> 4-(methylnitrosamino)-1-(3-pyridyl-N-oxide)-1-butanol + H2O + NADP+ | cytosol | - | - | -
MAR07060 | 4-(n-nitrosomethylamino)-1-(3-pyridyl)-1-butanone + H+ + NADPH + O2 -> 4-[(hydroxymethyl)nitrosoamino]-1-(3-pyridinyl)-1-butanone + H2O + NADP+ | cytosol | 1.14.14.1 | CYP3A43 or CYP3A5 or CYP2C18 or CYP1B1 or CYP2C9 or CYP2C8 or CYP1A1 or CYP3A4 or CYP3A7 or CYP2C19 | -
MAR07068 | 4-[(hydroxymethyl)nitrosoamino]-1-(3-pyridinyl)-1-butanone -> 4-(nitrosoamino)-1-(3-pyridinyl)-1-butanone + formaldehyde | cytosol | - | - | -
MAR07069 | 4-(nitrosoamino)-1-(3-pyridinyl)-1-butanone -> 4-hydroxy-1-(3-pyridinyl)-1-butanone + nitrogen | cytosol | - | - | -
MAR07070 | 4-hydroxy-1-(3-pyridinyl)-1-butanone + NADPH + O2 -> 3-succinoylpyridine + H+ + H2O + NADP+ | cytosol | - | - | -
MAR07061 | 4-(n-nitrosomethylamino)-1-(3-pyridyl)-1-butanone + H+ + NADPH + O2 -> 4-hydroxy-4-(methylnitrosoamino)-1-(3-pyridinyl)-1-butanone + H2O + NADP+ | cytosol | 1.14.14.1 | CYP2D6 or CYP2E1 or CYP2A13 or CYP2A7 or CYP2A6 | -
MAR07071 | 4-hydroxy-4-(methylnitrosoamino)-1-(3-pyridinyl)-1-butanone -> 4-oxo-1-(3-pyridyl)-1-butanone + N-nitrosomethanamine | cytosol | - | - | -
MAR07072 | 4-oxo-1-(3-pyridyl)-1-butanone + H+ + NADPH + O2 -> 3-succinoylpyridine + H2O + NADP+ | cytosol | - | - | -
MAR07062 | 4-(n-nitrosomethylamino)-1-(3-pyridyl)-1-butanone + H+ + NADPH + O2 -> 4-(methylnitrosamino)-1-(1-oxido-3-pyridinyl)-1-butanone + H2O + NADP+ | cytosol | - | - | -
1-nitronaphthalene, NADPH:oxygen oxidoreductase (RH-hydroxylating or -epoxidizing) | 1-nitronaphthalene + 2 H+ + NADPH + O2 -> 1-nitronaphthalene-5,6-oxide + H2O + NADP+ | cytosol | 1.14.14.1 | CYP3A43 or CYP3A5 or CYP2C18 or CYP1B1 or CYP2C9 or CYP2C8 or CYP1A1 or CYP3A4 or CYP3A7 or CYP2C19 | -
1-nitronaphthalene-5,6-oxide hydrolase | 1-nitronaphthalene-5,6-oxide + H2O -> 1-nitro-5,6-dihydroxy-dihydronaphthalene | cytosol | 3.3.2.9 | EPHX1 | -
1-nitronaphthalene, NADPH:oxygen oxidoreductase (RH-hydroxylating or -epoxidizing) | 1-nitronaphthalene + 2 H+ + NADPH + O2 -> 1-nitronaphthalene-7,8-oxide + H2O + NADP+ | cytosol | 1.14.14.1 | CYP3A43 or CYP3A5 or CYP2C18 or CYP1B1 or CYP2C9 or CYP2C8 or CYP1A1 or CYP3A4 or CYP3A7 or CYP2C19 | -
MAR07085 | 1-nitronaphthalene + 3 H+ -> 1-nitrosonaphthalene + H2O | cytosol | - | - | -
MAR07086 | 1-nitrosonaphthalene + 2 H+ -> N-hydroxy-1-aminonaphthalene | cytosol | - | - | -
MAR07087 | 2 H+ + N-hydroxy-1-aminonaphthalene -> 1-naphthylamine + H2O | cytosol | - | - | -
1,1-dichloroethylene, NADPH:oxygen oxidoreductase (RH-hydroxylating or -epoxidizing) | 1,1-dichloroethylene + H+ + NADPH + O2 -> 2,2-dichloroacetaldehyde + H2O + NADP+ | cytosol | 1.14.14.1 | CYP3A43 or CYP3A5 or CYP2C18 or CYP1B1 or CYP2C9 or CYP2C8 or CYP1A1 or CYP3A4 or CYP3A7 or CYP2C19 | -
MAR07090 | 2,2-dichloroacetaldehyde + H2O -> 2,2-dichloro-1,1-ethanediol | cytosol | - | - | -
1,1-dichloroethylene, NADPH:oxygen oxidoreductase (RH-hydroxylating or -epoxidizing) | 1,1-dichloroethylene + H+ + NADPH + O2 -> 1,1-dichloroethylene epoxide + H2O + NADP+ | cytosol | 1.14.14.1 | CYP3A43 or CYP3A5 or CYP2C18 or CYP1B1 or CYP2C9 or CYP2C8 or CYP1A1 or CYP3A4 or CYP3A7 or CYP2C19 | -
1,1-dichloroethylene, NADPH:oxygen oxidoreductase (RH-hydroxylating or -epoxidizing) | 1,1-dichloroethylene + H+ + NADPH + O2 -> chloroacetyl chloride + H2O + NADP+ | cytosol | 1.14.14.1 | CYP3A43 or CYP3A5 or CYP2C18 or CYP1B1 or CYP2C9 or CYP2C8 or CYP1A1 or CYP3A4 or CYP3A7 or CYP2C19 | -
MAR07098 | chloroacetyl chloride + H2O -> chloride + chloroacetic acid + 2 H+ | cytosol | - | - | -
1,2-dibromoethane,NADPH:oxygen oxidoreductase (RH-hydroxylating or -epoxidizing) | 1,2-dibromoethane + NADPH + O2 -> 2-bromoacetaldehyde + H2O + hydrobromic acid + NADP+ | cytosol | 1.14.14.1 | CYP2E1 | -
MAR07688 | PAPS + PNP -> 4-nitrophenyl-sulfate + H+ + PAP | cytosol | 2.8.2.1 | SULT1A1 or SULT1A2 or SULT1A4 or SULT1A3 | -
MAR08032 | debrisoquin + H+ + NADPH + O2 -> 4-hydroxy-debrisoquine + H2O + NADP+ | cytosol | 1.14.13.- | CYP2C9 or CYP2C19 | -
MAR08034 | H+ + NADPH + O2 + PNP -> 4-nitrocatechol + H2O + NADP+ | cytosol | 1.14.13.- | CYP2E1 | -
MAR08036 | H+ + lauric acid + NADPH + O2 -> 12-hydroxydodecanoic acid + H2O + NADP+ | cytosol | 1.14.15.3 | CYP4A22 or CYP4A11 | -
MAR08037 | H+ + myristic acid + NADPH + O2 -> 14-hydroxytetradecanoic acid + H2O + NADP+ | cytosol | 1.14.15.3 | CYP4A22 or CYP4A11 | -
Hexadecanoic acid:fatty acid omega-hydroxylase | H+ + NADPH + O2 + palmitate -> 16-hydroxyhexadecanoic acid + H2O + NADP+ | cytosol | 1.14.15.3 | CYP4A22 or CYP4A11 | -
MAR08040 | coumarin + H+ + NADPH + O2 -> H2O + NADP+ + umbelliferone | cytosol | 1.14.14.1 | CYP2A13 or CYP2A7 or CYP2A6 | -
MAR08043 | antipyrine + H+ + NADPH + 0.5 O2 -> edaravone + methanol + NADP+ | cytosol | 1.14.14.1 | CYP2C18 | -
MAR08046 | H+ + NADPH + O2 + omeprazole -> 5-hydroxy-omeprazole + H2O + NADP+ | cytosol | 1.14.13.- | CYP2C19 | -
MAR08049 | H+ + NADPH + O2 + paclitaxel -> 6-hydroxypaclitaxel + H2O + NADP+ | cytosol | 1.14.14.1 | CYP2C8 | -
MAR08052 | H+ + NADPH + O2 + tolbutamide -> 4-hydroxy-tolbutamide + H2O + NADP+ | cytosol | 1.14.13.- | CYP2C9 | -
MAR08055 | H+ + NADPH + nifedipine + O2 -> H2O + hydroxy-nifedipine + NADP+ | cytosol | 1.14.13.32 | CYP3A4 | -
MAR08059 | ebastine + H+ + NADPH + O2 -> H2O + hydroxylated-ebastine + NADP+ | endoplasmic reticulum | 1.14.14.1 | CYP4F12 | -
MAR08596 | H+ + limonene + NADPH + O2 -> (-)-trans-carveol + H2O + NADP+ | cytosol | 1.14.13.80 | CYP2C9 or CYP2C19 | -
MAR08598 | H+ + limonene + NADPH + O2 -> H2O + NADP+ + perillyl alcohol | cytosol | - | CYP2C9 or CYP2C19 | -
MAR08601 | (+)-alpha-pinene + H+ + NADPH + O2 -> alpha-pinene-oxide + H2O + NADP+ | cytosol | - | CYP2C9 or CYP2C19 | -
MAR06536 | H+ + hypochlorite + nitrite <-> H2O + nitryl-chloride | cytosol | 1.11.1.7 | PRDX6 or EPX or PXDN or LPO | 9450756
4-nitrophenyl phosphate phosphohydrolase | 4-nitrophenyl-phosphate + H2O -> Pi + PNP | extracellular | 3.1.3.1, 3.1.3.2, 3.1.3.41 | ALDH3B1 or ACP3 or ACP5 or ACP2 or ACP4 or PXYLP1 or ALPL or ACP6 or ALPP or ALPG or ALPI or ALDH1A3 | 11797369, 1730777, 388794
Unspecific Monooxygenase | benzo[a]pyrene + H+ + NADPH + O2 -> H2O + NADP+ + Benzo[A]Pyrene-2,3-Oxide | cytosol | 1.14.14.1 | - | -
Microsomal Epoxide Hydrolase | H2O + Benzo[A]Pyrene-2,3-Oxide -> Benzo[A]Pyrene-2,3-Diol | cytosol | 3.3.2.9 | EPHX2 | -
Unspecific Monooxygenase | H+ + NADPH + O2 + benzo[a]pyrene -> H2O + NADP+ + Benzo[A]Pyrene-2,3-Oxide | endoplasmic reticulum | 1.14.14.1 | CYP3A43 or CYP2D6 or CYP3A5 or CYP2C18 or CYP2E1 or CYP2J2 or CYP19A1 or CYP1B1 or CYP2C9 or CYP2C8 or CYP1A1 or CYP1A2 or CYP4B1 or CYP3A4 or CYP3A7 or CYP2S1 or CYP4F11 or CYP4Z1 or CYP4F12 or CYP4X1 or CYP4F8 or CYP2B6 or CYP2F1 or CYP2A13 or CYP2A7 or CYP2A6 | -
Microsomal Epoxide Hydrolase | H2O + Benzo[A]Pyrene-2,3-Oxide -> Benzo[A]Pyrene-2,3-Diol | endoplasmic reticulum | 3.3.2.9 | EPHX1 | -
Microsomal Epoxide Hydrolase | H2O + Benzo[A]Pyrene-2,3-Oxide -> Benzo[A]Pyrene-2,3-Diol | peroxisome | 3.3.2.9 | EPHX2 | -
Microsomal Epoxide Hydrolase | H2O + benzo[a]pyrene-4,5-oxide -> 2 H+ + Benzo[A]Pyrene-4,5-Diol | endoplasmic reticulum | 3.3.2.9 | EPHX1 | -
Microsomal Epoxide Hydrolase | H2O + benzo[a]pyrene-4,5-oxide -> 2 H+ + Benzo[A]Pyrene-4,5-Diol | peroxisome | 3.3.2.9 | EPHX2 | -
Microsomal Epoxide Hydrolase | H2O + benzo[a]pyrene-9,10-oxide -> 2 H+ + Benzo[A]Pyrene-9,10-Diol | endoplasmic reticulum | 3.3.2.9 | EPHX1 | -
Microsomal Epoxide Hydrolase | H2O + benzo[a]pyrene-9,10-oxide -> 2 H+ + Benzo[A]Pyrene-9,10-Diol | peroxisome | 3.3.2.9 | EPHX2 | -
Unspecific Monooxygenase | 7,12-dimethylbenz[a]anthracene + H+ + NADPH + O2 -> H2O + NADP+ + 7,12-Dimethylbenz[A]Anthracene-3,4-Oxide | cytosol | 1.14.14.1 | - | -
Microsomal Epoxide Hydrolase | H2O + 7,12-Dimethylbenz[A]Anthracene-3,4-Oxide -> 7,12-Dimethylbenz[A]Anthracene-3,4-Diol | cytosol | 3.3.2.9 | EPHX2 | -
Unspecific Monooxygenase | H+ + NADPH + O2 + 7,12-Dimethylbenz[A]Anthracene-3,4-Diol -> H2O + NADP+ + 7,12-Dimethylbenz[A]Anthracene-3,4-Diol-1,2-Epoxide | cytosol | 1.14.14.1 | - | -
Unspecific Monooxygenase | H+ + NADPH + O2 + 7,12-dimethylbenz[a]anthracene -> H2O + NADP+ + 7,12-Dimethylbenz[A]Anthracene-3,4-Oxide | endoplasmic reticulum | 1.14.14.1 | CYP3A43 or CYP2D6 or CYP3A5 or CYP2C18 or CYP2E1 or CYP2J2 or CYP19A1 or CYP1B1 or CYP2C9 or CYP2C8 or CYP1A1 or CYP1A2 or CYP4B1 or CYP3A4 or CYP3A7 or CYP2S1 or CYP4F11 or CYP4Z1 or CYP4F12 or CYP4X1 or CYP4F8 or CYP2B6 or CYP2F1 or CYP2A13 or CYP2A7 or CYP2A6 | -
Microsomal Epoxide Hydrolase | H2O + 7,12-Dimethylbenz[A]Anthracene-3,4-Oxide -> 7,12-Dimethylbenz[A]Anthracene-3,4-Diol | endoplasmic reticulum | 3.3.2.9 | EPHX1 | -
Unspecific Monooxygenase | H+ + NADPH + O2 + 7,12-Dimethylbenz[A]Anthracene-3,4-Diol -> H2O + NADP+ + 7,12-Dimethylbenz[A]Anthracene-3,4-Diol-1,2-Epoxide | endoplasmic reticulum | 1.14.14.1 | CYP3A43 or CYP2D6 or CYP3A5 or CYP2C18 or CYP2E1 or CYP2J2 or CYP19A1 or CYP1B1 or CYP2C9 or CYP2C8 or CYP1A1 or CYP1A2 or CYP4B1 or CYP3A4 or CYP3A7 or CYP2S1 or CYP4F11 or CYP4Z1 or CYP4F12 or CYP4X1 or CYP4F8 or CYP2B6 or CYP2F1 or CYP2A13 or CYP2A7 or CYP2A6 | -
Microsomal Epoxide Hydrolase | H2O + 7,12-Dimethylbenz[A]Anthracene-3,4-Oxide -> 7,12-Dimethylbenz[A]Anthracene-3,4-Diol | peroxisome | 3.3.2.9 | EPHX2 | -
Unspecific Monooxygenase | H+ + NADPH + O2 + Dibenzo[A,L]Pyrene -> H2O + NADP+ + Dibenzo[A,L]Pyrene-11,12-Epoxide | cytosol | 1.14.14.1 | - | -
Microsomal Epoxide Hydrolase | H2O + Dibenzo[A,L]Pyrene-11,12-Epoxide -> Dibenzo[A,L]Pyrene-11,12-Diol | cytosol | 3.3.2.9 | EPHX2 | -
Unspecific Monooxygenase | NADPH + O2 + Dibenzo[A,L]Pyrene-11,12-Diol -> H+ + H2O + NADP+ + Dibenzo[A,L]Pyrene-11,12-Diol-13,14-Epoxide | cytosol | 1.14.14.1 | - | -
Unspecific Monooxygenase | H+ + NADPH + O2 + Dibenzo[A,L]Pyrene -> H2O + NADP+ + Dibenzo[A,L]Pyrene-11,12-Epoxide | endoplasmic reticulum | 1.14.14.1 | CYP3A43 or CYP2D6 or CYP3A5 or CYP2C18 or CYP2E1 or CYP2J2 or CYP19A1 or CYP1B1 or CYP2C9 or CYP2C8 or CYP1A1 or CYP1A2 or CYP4B1 or CYP3A4 or CYP3A7 or CYP2S1 or CYP4F11 or CYP4Z1 or CYP4F12 or CYP4X1 or CYP4F8 or CYP2B6 or CYP2F1 or CYP2A13 or CYP2A7 or CYP2A6 | -
Microsomal Epoxide Hydrolase | H2O + Dibenzo[A,L]Pyrene-11,12-Epoxide -> Dibenzo[A,L]Pyrene-11,12-Diol | endoplasmic reticulum | 3.3.2.9 | EPHX1 | -
Unspecific Monooxygenase | NADPH + O2 + Dibenzo[A,L]Pyrene-11,12-Diol -> H+ + H2O + NADP+ + Dibenzo[A,L]Pyrene-11,12-Diol-13,14-Epoxide | endoplasmic reticulum | 1.14.14.1 | CYP3A43 or CYP2D6 or CYP3A5 or CYP2C18 or CYP2E1 or CYP2J2 or CYP19A1 or CYP1B1 or CYP2C9 or CYP2C8 or CYP1A1 or CYP1A2 or CYP4B1 or CYP3A4 or CYP3A7 or CYP2S1 or CYP4F11 or CYP4Z1 or CYP4F12 or CYP4X1 or CYP4F8 or CYP2B6 or CYP2F1 or CYP2A13 or CYP2A7 or CYP2A6 | -
Microsomal Epoxide Hydrolase | H2O + Dibenzo[A,L]Pyrene-11,12-Epoxide -> Dibenzo[A,L]Pyrene-11,12-Diol | peroxisome | 3.3.2.9 | EPHX2 | -
Boundary reactions, extracellular, both ways: lovastatin-hydroxyacid form; pitavastatin-M13.

Genes: CYP3A43, CYP3A5, CYP2C18, CYP1B1, CYP2C9, CYP2C8, CYP1A1, CYP3A4, CYP3A7, CYP2C19, MGST1, GSTO2, GSTP1, MGST2, GSTM1, GSTM5, GSTM3, MGST3, GSTO1, GSTM4, GSTA4, GSTA3, GSTA5, GSTK1, GSTM2, GSTA1, GSTA2, EPHX1, DHDH, AKR1C2, AKR1C1, AKR1C3, AKR1C4, CYP1A2, AKR7A2, AKR7A3, ALDH3B1, ALDH3A1, ALDH3B2, ALDH1A3, ADHFE1, ADH6, ADH1A, ADH7, ADH1B, ADH5, ADH4, ADH1C, UGT2B10, UGT2A3, UGT2B28, UGT3A1, UGT2B4, UGT1A6, UGT3A2, UGT2B7, UGT2A1, UGT2B15, UGT2B17, UGT2B11, UGT1A5, UGT1A9, UGT1A1, UGT1A8, UGT1A10, UGT1A3, UGT1A7, UGT1A4, CYP2E1, SULT2A1, HSD11B1, CBR1, CBR3, CYP2D6, CYP2A13, CYP2A7, CYP2A6, GSTT2B, SULT1A1, SULT1A2, SULT1A4, SULT1A3, CYP4A22, CYP4A11, CYP4F12, PRDX6, EPX, PXDN, LPO, ACP3, ACP5, ACP2, ACP4, PXYLP1, ALPL, ACP6, ALPP, ALPG, ALPI, CYP2J2, CYP19A1, CYP4B1, CYP2S1, CYP4F11, CYP4Z1, CYP4X1, CYP4F8, CYP2B6, CYP2F1, EPHX2

Subsystem: Xenobiotics metabolism